# Degradation of aromatic compounds - Deefgea piscis
KEGG pathway dee01220
Organism: Deefgea piscis (Prokaryotes > Bacteria > Betaproteobacteria > Deefgea)
Genes are placed on KEGG's reference pathway by orthology. The organism may not use every step.
Class: Pathway map

Microorganisms are known to be capable of degrading diverse chemical substances including man-made chemicals in the environment that are mostly aromatic compounds. This diagram illustrates combination patterns of reaction modules for biodegradation of aromatic compounds, consisting of three main types of ring dihydroxylation modules, followed by meta- or ortho-cleavage modules, together with an optional preprocessing module for converting methyl group to carboxyl group on the aromatic ring.

## Reactions
* Acetaldehyde => Acetyl-CoA. Acetaldehyde + CoA + NAD+ <=> Acetyl-CoA + NADH + H+ (R00228, EC 1.2.1.10). Catalysed by acetaldehyde dehydrogenase / alcohol dehydrogenase: adhE (HQN60_13585).
* Phenol => 4-Hydroxybenzoate. 4-Hydroxybenzoate <=> Phenol + CO2 (R01238, EC 4.1.1.61). Catalysed by flavin prenyltransferase: HQN60_01590.
* 1-Hydroxymethylnaphthalene => 1-Naphthaldehyde. 1-Hydroxymethylnaphthalene + NAD+ <=> 1-Naphthaldehyde + NADH + H+ (R06917, EC 1.1.1.1). Catalysed by acetaldehyde dehydrogenase / alcohol dehydrogenase: adhE; alcohol dehydrogenase: yiaY (HQN60_10300).
* (2-Naphthyl)methanol => 2-Naphthaldehyde. (2-Naphthyl)methanol + NAD+ <=> 2-Naphthaldehyde + NADH + H+ (R06927, EC 1.1.1.1). Catalysed by acetaldehyde dehydrogenase / alcohol dehydrogenase: adhE; alcohol dehydrogenase: yiaY.
